Generated by homology with MetaCyc database (JunGeng/Microbiota-D3): nucleoside and nucleotide degradation (archaea)
Organism: Clostridiales bacterium
3 reactions and 10 genes.

- guanosine + phosphate ⇌ guanine + alpha-D-ribose-1-phosphate in the system. guanosine phosphorylase (EC 2.4.2.15, 2.4.2.1), encoded by WP_008719322.1 or WP_008724002.1 or WP_008725029.1 or WP_008726715.1 or WP_040381820.1. Rhea 13236; KEGG R02147.
- adenosine + phosphate ⇌ adenine + alpha-D-ribose-1-phosphate in the system. adenosine phosphorylase (EC 2.4.2.1), encoded by WP_008725029.1 or WP_008726715.1. Rhea 27645; KEGG R01561.
- phosphate + uridine ⇌ alpha-D-ribose-1-phosphate + uracil in the system. uridine phosphorylase (EC 2.4.2.2, 2.4.2.3), encoded by WP_008716769.1 or WP_008718429.1 or WP_008720628.1 or WP_008720635.1 or WP_050927284.1. Rhea 24391; KEGG R01876.

Genes: WP_008719322.1, WP_008724002.1, WP_008725029.1, WP_008726715.1, WP_040381820.1, WP_008716769.1, WP_008718429.1, WP_008720628.1, WP_008720635.1, WP_050927284.1